Nucleotide interconversion in Prevotella timonensis CRIS 5C-B1
Subsystem of AGORA 1.03 Prevotella timonensis CRIS 5C-B1, a genome-scale metabolic model of Prevotella timonensis CRIS 5C-B1. It holds 67 reactions and 27 genes.

1. 2,3-Cyclic UMP 3-nucleotidohydrolase
   2,3-cyclic UMP(1-) + H2O -> 3-UMP(2-) + H+  (cytosol)
   Genes: g.2933.peg.814

2. 2,3-Cyclic CMP 3-nucleotidohydrolase
   2,3-Cyclic CMP + H2O -> 3-cmp + H+  (cytosol)
   Genes: g.2933.peg.814

3. 2,3-Cyclic AMP 3-nucleotidohydrolase
   2,3-Cyclic AMP + H2O -> 3-AMP(2-) + H+  (cytosol)
   Genes: g.2933.peg.814

4. 2,3-Cyclic GMP 3-nucleotidohydrolase
   2,3-Cyclic GMP + H2O -> 3-GMP + H+  (cytosol)
   Genes: g.2933.peg.814

5. deoxycytidine kinase
   ATP + Deoxycytidine <-> ADP + dCMP + H+  (cytosol)

6. Cytidylate Kinase (dCMP), EC 2.7.4.13, 2.7.4.14, 2.7.4.25
   ATP + dCMP <-> ADP + dCDP  (cytosol)
   Genes: g.2933.peg.348 or g.2933.peg.1979

7. adenylate kinase (dCTP)
   AMP + dCTP <-> ADP + dCDP  (cytosol)
   Genes: 679189.3.peg.733

8. Nucleoside-Diphosphate Kinase (ATP:dCDP), EC 2.7.4.6
   ATP + dCDP <-> ADP + dCTP  (cytosol)

9. Adenylate Kinase, EC 2.7.4.3
   AMP + ATP <-> 2 ADP  (cytosol)
   Genes: 679189.3.peg.733

10. Adentylate Kinase (GTP), EC 2.7.4.10, 2.7.4.4
   AMP + GTP <-> ADP + GDP  (cytosol)
   Genes: 679189.3.peg.733

11. ADPribose Diphosphatase, EC 3.6.1.13
   ADPribose + H2O -> AMP + 2 H+ + alpha-D-Ribose 5-phosphate  (cytosol)
   Genes: g.2933.peg.1762

12. Adenylosuccinate Synthase, EC 6.3.4.4
   L-aspartate(1-) + GTP + IMP -> N6-(1,2-Dicarboxyethyl)-AMP + GDP + 2 H+ + phosphate  (cytosol)
   Genes: 679189.3.peg.408

13. 3, 5-Bisphosphate Nucleotidase, EC 3.1.3.7, 3.1.3.97
   H2O + adenosine 3,5-bismonophosphate(4-) -> AMP + phosphate  (cytosol)
   Genes: unknown gene

14. ATPcytidine 5-Phosphotransferase, EC 2.7.1.213, 2.7.1.48
   ATP + Cytidine -> ADP + CMP + H+  (cytosol)
   Genes: g.2933.peg.1237 or g.2933.peg.548

15. cytidine kinase (GTP), EC 2.7.1.213, 2.7.1.48
   Cytidine + GTP -> CMP + GDP + H+  (cytosol)
   Genes: g.2933.peg.1237 or g.2933.peg.548

16. Cytidylate Kinase (CMP), EC 2.7.4.14, 2.7.4.25
   ATP + CMP <-> ADP + CDP  (cytosol)
   Genes: g.2933.peg.1979 or g.2933.peg.348

17. adenylate kinase (CTP)
   AMP + CTP <-> ADP + CDP  (cytosol)
   Genes: 679189.3.peg.733

18. Nucleoside-Diphosphate Kinase (ATP:CDP), EC 2.7.4.6
   ATP + CDP <-> ADP + CTP  (cytosol)

19. ribonucleoside-triphosphate reductase (CTP), EC 1.17.4.2
   CTP + Reduced thioredoxin -> dCTP + H2O + Oxidized thioredoxin  (cytosol)
   Genes: g.2933.peg.1757

20. Ribonucleoside-Diphosphate Reductase (CDP), EC 1.17.4.1
   CDP + Reduced thioredoxin -> dCDP + H2O + Oxidized thioredoxin  (cytosol)
   Genes: ((g.2933.peg.1103)) or ((g.2933.peg.1449))

21. Deoxyuridine Kinase (ATP:Deoxyuridine), EC 2.7.1.145, 2.7.1.21
   ATP + Deoxyuridine -> ADP + dUMP + H+  (cytosol)
   Genes: g.2933.peg.2251

22. Thymidylate Synthase, EC 2.1.1.45
   dUMP + 5,10-Methylenetetrahydrofolate -> 7,8-Dihydrofolate + dTMP  (cytosol)
   Genes: g.2933.peg.1482

23. DTMP Kinase, EC 2.7.4.12, 2.7.4.13, 2.7.4.9
   ATP + dTMP -> ADP + dTDP  (cytosol)
   Genes: unknown gene

24. adenylate kinase (dTTP)
   AMP + dTTP <-> ADP + dTDP  (cytosol)
   Genes: 679189.3.peg.733

25. Nucleoside-Diphosphate Kinase (ATP:dTDP), EC 2.7.4.6
   ATP + dTDP <-> ADP + dTTP  (cytosol)

26. Nucleoside triphosphate pyrophosphorylase (dttp), EC 3.6.1.19, 3.6.1.9
   dTTP + H2O -> dTMP + H+ + Diphosphate  (cytosol)

27. ATP:dUMP Phosphotransferase
   ATP + dUMP <-> ADP + dUDP  (cytosol)
   Genes: g.2933.peg.761

28. adenylate kinase (dUTP)
   AMP + dUTP <-> ADP + dUDP  (cytosol)
   Genes: 679189.3.peg.733

29. Nucleoside-Diphosphate Kinase (ATP:dUDP), EC 2.7.4.6
   ATP + dUDP <-> ADP + dUTP  (cytosol)

30. Deoxyuridine Phosphorylase, EC 2.4.2.1, 2.4.2.2, 2.4.2.3
   Deoxyuridine + phosphate <-> 2-Deoxy-D-ribose 1-phosphate + uracil  (cytosol)
   Genes: g.2933.peg.2051 or g.2933.peg.619

31. IMP Dehydrogenase, EC 1.1.1.205
   H2O + IMP + NAD+ -> H+ + NADH + Xanthosine 5-phosphate  (cytosol)
   Genes: 679189.3.peg.1452

32. GMP Synthase, EC 6.3.5.2
   ATP + L-glutamine + H2O + Xanthosine 5-phosphate -> AMP + L-glutamate(1-) + GMP + 2 H+ + Diphosphate  (cytosol)
   Genes: 679189.3.peg.141

33. Guanylate Kinase (GMP:ATP), EC 2.7.4.8
   ATP + GMP <-> ADP + GDP  (cytosol)
   Genes: ((g.2933.peg.761)) or ((g.2933.peg.761))

34. guanylate kinase (GMPdATP), EC 2.7.4.8
   dATP + GMP <-> dADP + GDP  (cytosol)
   Genes: g.2933.peg.761

35. adenylate kinase (dATP)
   AMP + dATP <-> ADP + dADP  (cytosol)
   Genes: 679189.3.peg.733

36. Nucleoside-Diphosphate Kinase (ATP:dADP), EC 2.7.4.6
   ATP + dADP <-> ADP + dATP  (cytosol)

37. ATP:AMP Phosphotransferase Ec:2.7.4.11
   ATP + dAMP(2-) <-> ADP + dADP  (cytosol)
   Genes: g.2933.peg.2143

38. 5-Nucleotidase (GMP), EC 3.1.3.5
   GMP + H2O -> Guanosine + phosphate  (cytosol)
   Genes: g.2933.peg.2129 or g.2933.peg.2107 or g.2933.peg.814

39. 5-Nucleotidase (XMP), EC 3.1.3.5
   H2O + Xanthosine 5-phosphate -> phosphate + xanthosine  (cytosol)
   Genes: g.2933.peg.2129 or g.2933.peg.814 or g.2933.peg.2107

40. Purine-Nucleoside Phosphorylase (Xanthosine), EC 2.4.2.-, 2.4.2.1
   phosphate + xanthosine <-> alpha-D-Ribose 1-phosphate + Xanthine  (cytosol)
   Genes: g.2933.peg.619 or g.2933.peg.2051

41. Purine-Nucleoside Phosphorylase (Adenosine), EC 2.4.2.1
   Adenosine + phosphate <-> Adenine + alpha-D-Ribose 1-phosphate  (cytosol)
   Genes: g.2933.peg.2051 or g.2933.peg.619

42. Nucleoside-Diphosphate Kinase (ATP:GDP), EC 2.7.4.6
   ATP + GDP <-> ADP + GTP  (cytosol)

43. Nucleoside-Diphosphate Kinase (ATP:UDP), EC 2.7.4.6
   ATP + UDP <-> ADP + UTP  (cytosol)

44. CTP Synthase (NH3), EC 6.3.4.2
   ATP + Ammonium + UTP -> ADP + CTP + 2 H+ + phosphate  (cytosol)
   Genes: g.2933.peg.1442

45. UTPcytidine 5-phosphotransferase
   Cytidine + UTP -> CMP + H+ + UDP  (cytosol)
   Genes: g.2933.peg.548 or g.2933.peg.1237

46. ribonucleoside-triphosphate reductase (UTP), EC 1.17.4.2
   Reduced thioredoxin + UTP -> dUTP + H2O + Oxidized thioredoxin  (cytosol)
   Genes: g.2933.peg.1757

47. Uridine triphosphate:AMP phosphotransferase
   AMP + UTP <-> ADP + UDP  (cytosol)
   Genes: 679189.3.peg.733

48. 5-Nucleotidase (dAMP), EC 3.1.3.5, 3.1.3.89
   dAMP(2-) + H2O -> 2-deoxyadenosine + phosphate  (cytosol)
   Genes: g.2933.peg.2129 or g.2933.peg.2107 or g.2933.peg.814

49. 5-Nucleotidase (AMP), EC 3.1.3.5
   AMP + H2O -> Adenosine + phosphate  (cytosol)
   Genes: g.2933.peg.2129 or g.2933.peg.2107 or g.2933.peg.814

50. Adenosine Kinase, EC 2.7.1.20, 2.7.1.74
   Adenosine + ATP -> ADP + AMP + H+  (cytosol)
   Genes: g.2933.peg.1918

51. guanosine-3,5-bis(diphosphate) 3-diphosphatase, EC 3.1.7.2
   H2O + Guanosine 3,5-bis(diphosphate) -> GDP + Diphosphate  (cytosol)
   Genes: g.2933.peg.345 or g.2933.peg.1178

52. Ribonucleoside-Diphosphate Reductase (ADP), EC 1.17.4.1
   ADP + Reduced thioredoxin -> dADP + H2O + Oxidized thioredoxin  (cytosol)
   Genes: ((g.2933.peg.1103)) or ((g.2933.peg.1449))

53. Ribonucleoside-Diphosphate Reductase (GDP), EC 1.17.4.1
   GDP + Reduced thioredoxin -> dGDP + H2O + Oxidized thioredoxin  (cytosol)
   Genes: ((g.2933.peg.1103)) or ((g.2933.peg.1449))

54. adenylate kinase (dGTP)
   AMP + dGTP <-> ADP + dGDP  (cytosol)
   Genes: 679189.3.peg.733

55. Deoxyguanylate Kinase (dGMP:ATP), EC 2.7.4.12, 2.7.4.13, 2.7.4.8
   ATP + dGMP <-> ADP + dGDP  (cytosol)
   Genes: ((g.2933.peg.761)) or ((g.2933.peg.761))

56. Nucleoside-Diphosphate Kinase (ATP:dGDP), EC 2.7.4.6
   ATP + dGDP <-> ADP + dGTP  (cytosol)

57. Nucleoside triphosphate tripolyhydrolase, EC 3.1.5.1
   dGTP + H2O -> Deoxyguanosine + triphosphate(5-)  (cytosol)
   Genes: g.2933.peg.550

58. ATP:Deoxyguanosine 5-Phosphotransferase
   ATP + Deoxyguanosine -> ADP + dGMP + H+  (cytosol)

59. 5-Nucleotidase (dGMP), EC 3.1.3.5, 3.1.3.89
   dGMP + H2O -> Deoxyguanosine + phosphate  (cytosol)
   Genes: g.2933.peg.2129 or g.2933.peg.814 or g.2933.peg.2107

60. adenylate kinase (Inorganic triphosphate), EC 2.7.4.3
   AMP + triphosphate(5-) <-> ADP + Diphosphate  (cytosol)
   Genes: g.2933.peg.2143

61. Ribonucleoside-Diphosphate Reductase (UDP), EC 1.17.4.1
   Reduced thioredoxin + UDP -> dUDP + H2O + Oxidized thioredoxin  (cytosol)
   Genes: ((g.2933.peg.1103)) or ((g.2933.peg.1449))

62. ribonucleoside-triphosphate reductase (ATP), EC 1.17.4.2
   ATP + Reduced thioredoxin -> dATP + H2O + Oxidized thioredoxin  (cytosol)
   Genes: g.2933.peg.1757

63. ribonucleoside-triphosphate reductase (GTP), EC 1.17.4.2
   GTP + Reduced thioredoxin -> dGTP + H2O + Oxidized thioredoxin  (cytosol)
   Genes: g.2933.peg.1757

64. Thymidine Kinase (ATP:Thymidine), EC 2.7.1.145, 2.7.1.21
   ATP + Thymidine -> ADP + dTMP + H+  (cytosol)
   Genes: g.2933.peg.2251

65. UMP Kinase, EC 2.7.4.14, 2.7.4.22, 2.7.4.4
   ATP + UMP <-> ADP + UDP  (cytosol)
   Genes: 679189.3.peg.678

66. ITPcytidine 5-phosphotransferase
   Cytidine + ITP(3-) -> CMP + H+ + IDP(3-)  (cytosol)
   Genes: g.2933.peg.348 or g.2933.peg.1979

67. Nucleoside-Diphosphate Kinase (ATP:IDP), EC 2.7.4.6
   ATP + IDP(3-) <-> ADP + ITP(3-)  (cytosol)

Genes: g.2933.peg.814, 679189.3.peg.733, g.2933.peg.2143, g.2933.peg.1918, g.2933.peg.1762, 679189.3.peg.408, g.2933.peg.1442, g.2933.peg.1237, g.2933.peg.548, g.2933.peg.348, g.2933.peg.1979, g.2933.peg.761, g.2933.peg.2251, g.2933.peg.2051, g.2933.peg.619, 679189.3.peg.141, 679189.3.peg.1452, g.2933.peg.2129, g.2933.peg.2107, g.2933.peg.550, g.2933.peg.345, g.2933.peg.1178, g.2933.peg.1103, g.2933.peg.1449, g.2933.peg.1757, g.2933.peg.1482, 679189.3.peg.678